# Lysine degradation - Hydrogenophaga sp. RAC07
KEGG pathway hyr00310
Organism: Hydrogenophaga sp. RAC07 (Prokaryotes > Bacteria > Betaproteobacteria > Hydrogenophaga)
Derived from the reference map by orthology, which does not show that the pathway is active here.
Only part of this genome's gene assignments is listed here.
Class: Metabolism > Amino acid metabolism

## Lysine degradation, bacteria, L-lysine => glutarate => succinate/acetyl-CoA (module M00957, partly present)
Step 1: L-Lysine => 5-Aminopentanamide. L-Lysine + Oxygen <=> 5-Aminopentanamide + CO2 + H2O (R00449, EC 1.13.12.2). Catalysed by lysine 2-monooxygenase: BSY239_3752.
Step 2: 5-Aminopentanamide => 5-Aminopentanoate. 5-Aminopentanamide + H2O <=> 5-Aminopentanoate + Ammonia (R02273, EC 3.5.1.30). Catalysed by 5-aminopentanamidase: BSY239_3754.
Step 3: 5-Aminopentanoate <=> 5-Oxopentanoate. Reaction R02274.
Step 4: 5-Oxopentanoate <=> Glutarate. 5-Oxopentanoate + NAD+ + H2O <=> Glutarate + NADH + H+ (R02401, EC 1.2.1.20). Catalysed by succinate-semialdehyde dehydrogenase / glutarate-semialdehyde dehydrogenase: BSY239_1188, BSY239_2685, BSY239_3853, BSY239_742.
Step 5: Glutarate + 2-Oxoglutarate => (S)-2-Hydroxyglutarate + Succinate. Reaction R12216.
Step 6: (S)-2-Hydroxyglutarate => 2-Oxoglutarate. Reaction R12217.
Step 7: From the product of step 4: Glutarate => Glutaryl-CoA. Reaction R13035.
Step 8: Glutaryl-CoA => Crotonoyl-CoA. Glutaryl-CoA + Electron-transferring flavoprotein <=> Crotonoyl-CoA + Reduced electron-transferring flavoprotein + CO2 (R02488, EC 1.3.8.6). Catalysed by glutaryl-CoA dehydrogenase: BSY239_2553.
Step 9: Crotonoyl-CoA => (S)-3-Hydroxybutanoyl-CoA. (S)-3-Hydroxybutanoyl-CoA <=> Crotonoyl-CoA + H2O (R03026, EC 4.2.1.17). Catalysed by enoyl-CoA hydratase: BSY239_3515; 3-hydroxyacyl-CoA dehydrogenase / enoyl-CoA hydratase / 3-hydroxybutyryl-CoA epimerase: BSY239_1883, BSY239_2830.
Step 10: (S)-3-Hydroxybutanoyl-CoA <=> Acetoacetyl-CoA. (S)-3-Hydroxybutanoyl-CoA + NAD+ <=> Acetoacetyl-CoA + NADH + H+ (R01975, EC 1.1.1.35). Catalysed by 3-hydroxyacyl-CoA dehydrogenase / enoyl-CoA hydratase / 3-hydroxybutyryl-CoA epimerase: BSY239_1883, BSY239_2830.
Step 11: Acetoacetyl-CoA => Acetyl-CoA. 2 Acetyl-CoA <=> CoA + Acetoacetyl-CoA (R00238, EC 2.3.1.9). Catalysed by acetyl-CoA C-acetyltransferase: BSY239_1486, BSY239_1677, BSY239_1882, BSY239_2240, BSY239_2377, BSY239_2829, BSY239_3631.

## Further reactions
* Delta1-Piperideine-2-carboxylate => L-Pipecolate. L-Pipecolate + NADP+ <=> Delta1-Piperideine-2-carboxylate + NADPH + H+ (R02203, EC 1.5.1.1). Catalysed by 1-piperideine-2-carboxylate/1-pyrroline-2-carboxylate reductase [NAD(P)H]: BSY239_30.
* [Dihydrolipoyllysine-residue succinyltransferase] S-glutaryldihydrolipoyllysine => Glutaryl-CoA. Glutaryl-CoA + Enzyme N6-(dihydrolipoyl)lysine <=> CoA + [Dihydrolipoyllysine-residue succinyltransferase] S-glutaryldihydrolipoyllysine (R02571, EC 2.3.1.61). Catalysed by 2-oxoglutarate dehydrogenase E2 component (dihydrolipoamide succinyltransferase): sucB (BSY239_1921).
* Enzyme N6-(dihydrolipoyl)lysine => Enzyme N6-(lipoyl)lysine. Enzyme N6-(dihydrolipoyl)lysine + NAD+ <=> Enzyme N6-(lipoyl)lysine + NADH + H+ (R07618, EC 1.8.1.4). Catalysed by dihydrolipoyl dehydrogenase: lpdA (BSY239_1920), lpdA (BSY239_1928).
* D-Lysine <=> 6-Amino-2-oxohexanoate. D-Lysine + 2-Oxo acid <=> 6-Amino-2-oxohexanoate + D-Amino acid (R02851, EC 2.6.1.21). Catalysed by D-alanine transaminase: BSY239_4349.
* Delta1-Piperideine-2-carboxylate => L-Pipecolate. L-Pipecolate + NAD+ <=> Delta1-Piperideine-2-carboxylate + NADH + H+ (R02201, EC 1.5.1.1). Catalysed by 1-piperideine-2-carboxylate/1-pyrroline-2-carboxylate reductase [NAD(P)H]: BSY239_30.
* 4-Trimethylammoniobutanal => 4-Trimethylammoniobutanoate. 4-Trimethylammoniobutanal + NAD+ + H2O <=> 4-Trimethylammoniobutanoate + NADH + H+ (R03283, EC 1.2.1.3). Catalysed by aldehyde dehydrogenase (NAD+): BSY239_3360.
